One subsystem of P2_F2 (Mvgnu/glyclact), a genome-scale metabolic model of an organism or community that the file does not name: 8 reactions and 7 genes.
The model file names no subsystems; reactions are grouped by the subsystem or pathway that their identifiers have in BiGG, VMH, KEGG or MetaCyc, so a group may be only a fragment of its pathway.

1. 4-(2-Aminoethyl)-1,2-benzenediol:oxygen oxidoreductase(deaminating)(flavin-containing), EC 1.4.3.21, 1.4.3.4, 1.4.9.2, 1.4.99.4
   Dopamine + H2O + O2 => 3,4-Dihydroxyphenylacetaldehyde + Hydrogen peroxide + Ammonium  (periplasm)
   Rhea 27946, 27947; KEGG R04300; MetaNetX MNXR94989

2. Allantoinase, EC 3.5.2.5
   Allantoin + H2O => Allantoate + H+  (cytosol)
   Genes: GBIGEBHN_01297 or GBIGEBHN_02954 or GBIGEBHN_04291
   Rhea 30819, 30820; MetaNetX MNXR95769

3. Nitrate reductase (Ubiquinol-8)
   Nitrate [periplasm] + Ubiquinol-8 [cytosol] => H2O [periplasm] + Nitrite [periplasm] + Ubiquinone-8 [cytosol]
   Rhea 29123, 29124; MetaNetX MNXR101987

4. Phenethylamine oxidase, EC 1.4.3.21, 1.4.3.22, 1.4.3.4, 1.4.3.6
   H2O + O2 + Phenethylamine => Hydrogen peroxide + Ammonium + Phenylacetaldehyde  (periplasm)
   Rhea 25265, 25266; KEGG R02613; MetaNetX MNXR102461

5. Tyramine:oxygen oxidoreductase(deaminating)(flavin-containing) (periplasm), EC 1.4.3.21, 1.4.3.22, 1.4.3.4, 1.4.9.2, 1.4.99.4
   H2O + O2 + Tyramine => 4-Hydroxyphenylacetaldehyde + Hydrogen peroxide + Ammonium  (periplasm)
   Rhea 30591, 30592; KEGG R02382; MetaNetX MNXR104996

6. Ureidoglycolate hydrolase, EC 3.5.1.116, 3.5.3.19
   H2O + 2 H+ + (-)-Ureidoglycolate => CO2 + Glyoxylate + 2 Ammonium  (cytosol)
   Genes: GBIGEBHN_03520
   Rhea 19809, 19810; KEGG R00469; MetaNetX MNXR105091

7. Urea carboxylase, EC 6.3.4.6
   ATP + Bicarbonate + Urea <=> ADP + Allophanate + H+ + Phosphate  (cytosol)
   Genes: GBIGEBHN_00733 or GBIGEBHN_04399
   Rhea 20896, 20897; KEGG R00774; MetaNetX MNXR105149

8. Allophanate hydrolase, EC 3.5.1.54
   Allophanate + H2O + 3 H+ => 2 CO2 + 2 Ammonium  (cytosol)
   Genes: GBIGEBHN_00734 or GBIGEBHN_04399 or (GBIGEBHN_00733 and GBIGEBHN_00734)
   Rhea 19029, 19030; KEGG R00005; MetaNetX MNXR95786

Genes: GBIGEBHN_01297, GBIGEBHN_02954, GBIGEBHN_04291, GBIGEBHN_00734, GBIGEBHN_04399, GBIGEBHN_00733, GBIGEBHN_03520

Subsystem: Nitrogen metabolism